Cofactor and Prosthetic Group Metabolism in an organism or community that the file does not name
Subsystem of SRR9205990.asm1 (Gibbons-Lab/2021_microbiome_course_data), a genome-scale metabolic model of an organism or community that the file does not name. It holds 15 reactions and 19 genes.
The model file names no subsystems; reactions are grouped by the subsystem or pathway that their identifiers have in BiGG, VMH, KEGG or MetaCyc, so a group may be only a fragment of its pathway.

1. GTP cyclohydrolase II
   GTP + 3 H2O → 2 5 Diamino 6 hydroxy 4 5 phosphoribosylamino pyrimidine + Formate + 2 H+ + Diphosphate  (cytosol)
   Genes: k141_68_145

2. ATP:GTP 3'-diphosphotransferase, EC 2.7.6.5
   ATP + GTP → AMP + Guanosine 3'-diphosphate 5'-triphosphate + H+  (cytosol)
   Genes: k141_68_196

3. Nicotinamide ribonucleotide phosphohydrolase
   H2O + NMN → Phosphate + N Ribosylnicotinamide  (cytosol)
   Genes: k141_5_17

4. Purine-nucleoside phosphorylase
   Phosphate + N Ribosylnicotinamide ⇌ Nicotinamide + Alpha-D-Ribose 1-phosphate + H+  (cytosol)
   Genes: k141_68_23

5. Nucleotide phosphatase
   Nicotinate D-ribonucleoside + Phosphate ⇌ Nicotinate + Alpha-D-Ribose 1-phosphate + H+  (cytosol)
   Genes: k141_68_23

6. Pantothenate synthase
   Beta-Alanine + ATP + (R)-Pantoate → AMP + (R)-Pantothenate + Diphosphate + H+  (cytosol)
   Genes: k141_38_72

7. Phosphopantothenate-cysteine ligase
   D-4'-Phosphopantothenate + CTP + L-Cysteine → N-((R)-4-Phosphopantothenoyl)-L-cysteine + CMP + Diphosphate + H+  (cytosol)
   Genes: k141_66_20

8. Riboflavin synthase
   4-(1-D-Ribitylamino)-5-aminouracil + 3,4-dihydroxy-2-butanone 4-phosphate → 6,7-Dimethyl-8-(1-D-ribityl)lumazine + 2 H2O + Phosphate  (cytosol)
   Genes: k141_59_308

9. Staphyloferrin A Mediated Iron Acquisition
   Fe2+ + Staphyloferrin A ⇌ Iron bound extracellular staphyloferrin A  (extracellular space)
   Genes: k141_5_27

10. Staphyloferrin B Mediated Iron Acquisition
   Fe2+ + Staphyloferrin B ⇌ Iron bound extracellular staphyloferrin B  (extracellular space)
   Genes: k141_5_27

11. Superoxide dismutase
   2 Superoxide anion + 2 H+ → Hydrogen peroxide + O2  (cytosol)
   Genes: k141_29_10

12. Hydrogen peroxide reductase (thioredoxin), EC 1.11.1.15, 1.11.1.16
   Hydrogen peroxide + Reduced thioredoxin → 2 H2O + Oxidized thioredoxin  (cytosol)
   Genes: k141_59_121 or k141_68_153 or k141_68_36 or (k141_49_197 and k141_59_121) or (k141_59_121 and k141_68_36) or (k141_68_153 and k141_68_36) or (k141_68_193 and k141_68_36) or (k141_59_120 and k141_59_121 and k141_68_36)

13. Glycine-cleavage complex
   GcvH N6-(lipoyl)lysine + Glycine + H+ → CO2 + S-Aminomethyldihydrolipoylprotein (gcvH)  (cytosol)
   Genes: k141_5_15 and k141_66_30

14. Glycine cleavage complex
   S-Aminomethyldihydrolipoylprotein (gcvH) + 5,6,7,8-Tetrahydrofolate → Dihydrolipolprotein (gcvH) + 5,10-Methylenetetrahydrofolate + Ammonium  (cytosol)
   Genes: k141_23_128 and k141_66_30

15. Glycine-cleavage complex
   Dihydrolipolprotein (gcvH) + NAD+ ⇌ GcvH N6-(lipoyl)lysine + H+ + NADH  (cytosol)
   Genes: k141_66_30 and k141_68_172

Genes: k141_5_15, k141_66_30, k141_23_128, k141_68_172, k141_68_145, k141_68_196, k141_5_17, k141_68_23, k141_38_72, k141_66_20, k141_59_308, k141_5_27, k141_29_10, k141_59_121, k141_68_153, k141_68_36, k141_49_197, k141_68_193, k141_59_120